# Cardiolipin Biosynthesis CL(a-13:0/i-16:0/i-24:0/a-17:0) (SMP0046853, PW047759)

Organism: Homo sapiens
Category: Disease

## Description
Cardiolipin (CL) is an important component of the inner mitochondrial membrane where it constitutes about 20% of the total lipid composition. It is essential for the optimal function of numerous enzymes that are involved in mitochondrial energy metabolism. (Wikipedia) Cardiolipin biosynthesis occurs mainly in the mitochondria, but there also exists an alternative synthesis route for CDP-diacylglycerol that takes place in the endoplasmic reticulum. This second route may supplement this pathway. All membrane-localized enzymes are coloured dark green in the image. First, dihydroxyacetone phosphate (or glycerone phosphate) from glycolysis is used by the cytosolic enzyme glycerol-3-phosphate dehydrogenase [NAD(+)] to synthesize sn-glycerol 3-phosphate. Second, the mitochondrial outer membrane enzyme glycerol-3-phosphate acyltransferase esterifies an acyl-group to the sn-1 position of sn-glycerol 3-phosphate to form 1-acyl-sn-glycerol 3-phosphate (lysophosphatidic acid or LPA). Third, the enzyme 1-acyl-sn-glycerol-3-phosphate acyltransferase converts LPA into phosphatidic acid (PA or 1,2-diacyl-sn-glycerol 3-phosphate) by esterifying an acyl-group to the sn-2 position of the glycerol backbone. PA is then transferred to the inner mitochondrial membrane to continue cardiolipin synthesis. Fourth, magnesium-dependent phosphatidate cytidylyltransferase catalyzes the conversion of PA into CDP-diacylglycerol. Fifth, CDP-diacylglycerol--glycerol-3-phosphate 3-phosphatidyltransferase synthesizes phosphatidylglycerophosphate (PGP). Sixth, phosphatidylglycerophosphatase and protein-tyrosine phosphatase dephosphorylates PGP to form phosphatidylglycerol (PG). Last, cardiolipin synthase catalyzes the synthesis of cardiolipin by transferring a phosphatidyl group from a second CDP-diacylglycerol to PG. It requires a divalent metal cation cofactor. Newly synthesized cardiolipins undergo remodeling, a process carried out by the enzyme tafazzin. A mutated tafazzin gene disrupts this post-synthetic remodeling and causes Barth syndrome (BTHS), an X-linked human disease (PMID: 16973164). BTHS patients seem to lack acyl specificity and consequently, many potential cardiolipin species can exist (PMID: 16226238).

## Reactions
1. NADH + Dihydroxyacetone phosphate + Hydrogen Ion => NAD + Glycerol 3-phosphate; enzyme: Glycerol-3-phosphate dehydrogenase [NAD(+)], cytoplasmic (GPD1)
2. Anteisotridecanoyl-CoA + Glycerol 3-phosphate => Coenzyme A + LPA(a-13:0/0:0); enzyme: Glycerol-3-phosphate acyltransferase 1, mitochondrial (GPAM)
3. Isohexadecanoyl-CoA + LPA(a-13:0/0:0) => Coenzyme A + PA(a-13:0/i-16:0); enzyme: 1-acyl-sn-glycerol-3-phosphate acyltransferase epsilon (AGPAT5)
4. Cytidine triphosphate + PA(a-13:0/i-16:0) => CDP-DG(a-13:0/i-16:0) + Pyrophosphate; enzyme: Phosphatidate cytidylyltransferase 2 (CDS2); EC 2.7.7.41
5. CDP-DG(a-13:0/i-16:0) + Glycerol 3-phosphate => Cytidine monophosphate + PGP(a-13:0/i-16:0); enzyme: CDP-diacylglycerol--glycerol-3-phosphate 3-phosphatidyltransferase, mitochondrial (PGS1); EC 2.7.8.5
6. Water + PGP(a-13:0/i-16:0) => Phosphate + PG(a-13:0/i-16:0); enzyme: Phosphatidylglycerophosphatase and protein-tyrosine phosphatase 1 (PTPMT1)
7. CDP-DG(i-24:0/a-17:0) + PG(a-13:0/i-16:0) => Cytidine monophosphate + CL(a-13:0/i-16:0/i-24:0/a-17:0); enzyme: Cardiolipin synthase (CRLS1)

## Linked pathways
Glycolysis via Dihydroxyacetone phosphate

## Proteins
Phosphatidate cytidylyltransferase 2 (CDS2, O95674); Cardiolipin synthase (CRLS1, Q9UJA2); CDP-diacylglycerol--glycerol-3-phosphate 3-phosphatidyltransferase, mitochondrial (PGS1, Q32NB8); Glycerol-3-phosphate acyltransferase 1, mitochondrial (GPAM, Q9HCL2); Glycerol-3-phosphate dehydrogenase [NAD(+)], cytoplasmic (GPD1, P21695); Phosphatidylglycerophosphatase and protein-tyrosine phosphatase 1 (PTPMT1, Q8WUK0); 1-acyl-sn-glycerol-3-phosphate acyltransferase epsilon (AGPAT5, Q9NUQ2)

## Metabolites
Anteisotridecanoyl-CoA; CDP-DG(a-13:0/i-16:0); CDP-DG(i-24:0/a-17:0); CL(a-13:0/i-16:0/i-24:0/a-17:0); Coenzyme A; Cytidine monophosphate; Cytidine triphosphate; Dihydroxyacetone phosphate; Glycerol 3-phosphate; Hydrogen Ion; Isohexadecanoyl-CoA; LPA(a-13:0/0:0); NAD; NADH; PA(a-13:0/i-16:0); PG(a-13:0/i-16:0); PGP(a-13:0/i-16:0); Phosphate; Pyrophosphate; Water

## References
PMID 16678169, PMID 21173190, PMID 22409430, PMID 18238778, PMID 16460752, PMID 24549054, PMID 7772607, PMID 14702039, PMID 17974005